Cardiolipin Biosynthesis CL(18:2(9Z,12Z)/20:5(5Z,8Z,11Z,14Z,17Z)/22:6(4Z,7Z,10Z,13Z,16Z,19Z)/18:1(9Z)) (PW302226)

Organism: Mus musculus
Category: Metabolic
Propagated by homology from PW220178

Reactions among these elements:
1. Dihydroxyacetone phosphate + NADH => Glycerol 3-phosphate + NAD; enzyme: Glycerol-3-phosphate dehydrogenase [NAD(+)], cytoplasmic (Gpd1)
2. CDP-DG(18:2(9Z,12Z)/20:5(5Z,8Z,11Z,14Z,17Z)) + Glycerol 3-phosphate => PGP(18:2(9Z,12Z)/20:5(5Z,8Z,11Z,14Z,17Z)) + Cytidine monophosphate; enzyme: CDP-diacylglycerol--glycerol-3-phosphate 3-phosphatidyltransferase, mitochondrial
3. Linoleoyl-CoA + Glycerol 3-phosphate => Coenzyme A + LysoPA(18:2(9Z,12Z)/0:0); enzyme: Glycerol-3-phosphate acyltransferase (Gpam), glycerol-3-phosphate acyltransferase
4. LysoPA(18:2(9Z,12Z)/0:0) + Eicosapentaenoyl-CoA => Coenzyme A + PA(18:2(9Z,12Z)/20:5(5Z,8Z,11Z,14Z,17Z)); enzyme: 1-Acyl-sn-glycerol-3-phosphate acyltransferase epsilon

Proteins:
Glycerol-3-phosphate dehydrogenase [NAD(+)], cytoplasmic (Gpd1, P13707); Glycerol-3-phosphate dehydrogenase [NAD(+)], cytoplasmic (Gpd1, Q5DTS5); 1-Acyl-sn-glycerol-3-phosphate acyltransferase epsilon (Agpat5, Q9D1E8); 1-acyl-sn-glycerol-3-phosphate acyltransferase epsilon (Agpat5, Q8CGN6); Phosphatidate cytidylyltransferase 2 (Cds2, Q99L43); Phosphatidate cytidylyltransferase 2 (Cds2, Q6NSU1); CDP-diacylglycerol--glycerol-3-phosphate 3-phosphatidyltransferase, mitochondrial (Pgs1, Q8BHF7); CDP-diacylglycerol--glycerol-3-phosphate 3-phosphatidyltransferase, mitochondrial (Pgs1, Q8R4R7); Phosphatidylglycerophosphatase and protein-tyrosine phosphatase 1 (Ptpmt1, Q66GT5); Phosphatidylglycerophosphatase and protein-tyrosine phosphatase 1 (Ptpmt1, Q9D622); Glycerol-3-phosphate acyltransferase; Cardiolipin synthase

Genes in the diagram:
Gpam, Crls1

Metabolites:
CDP-DG(18:2(9Z,12Z)/20:5(5Z,8Z,11Z,14Z,17Z)); CDP-DG(22:6(4Z,7Z,10Z,13Z,16Z,19Z)/18:1(9Z)); Coenzyme A; Cytidine monophosphate; Cytidine triphosphate; Dihydroxyacetone phosphate; Eicosapentaenoyl-CoA; Glycerol 3-phosphate; Hydrogen Ion; Linoleoyl-CoA; LysoPA(18:2(9Z,12Z)/0:0); NAD; NADH; PA(18:2(9Z,12Z)/20:5(5Z,8Z,11Z,14Z,17Z)); PG(16:0/16:0); PGP(18:2(9Z,12Z)/20:5(5Z,8Z,11Z,14Z,17Z)); Phosphate; Pyrophosphate; Water

Description:
Cardiolipin (CL) is an important component of the inner mitochondrial membrane where it constitutes about 20% of the total lipid composition. It is essential for the optimal function of numerous enzymes that are involved in mitochondrial energy metabolism (Wikipedia). Cardiolipin biosynthesis occurs mainly in the mitochondria, but there also exists an alternative synthesis route for CDP-diacylglycerol that takes place in the endoplasmic reticulum. This second route may supplement this pathway. All membrane-localized enzymes are coloured dark green in the image. First, dihydroxyacetone phosphate (or glycerone phosphate) from glycolysis is used by the cytosolic enzyme glycerol-3-phosphate dehydrogenase [NAD(+)] to synthesize sn-glycerol 3-phosphate. Second, the mitochondrial outer membrane enzyme glycerol-3-phosphate acyltransferase esterifies an acyl-group to the sn-1 position of sn-glycerol 3-phosphate to form 1-acyl-sn-glycerol 3-phosphate (lysophosphatidic acid or LPA). Third, the enzyme 1-acyl-sn-glycerol-3-phosphate acyltransferase converts LPA into phosphatidic acid (PA or 1,2-diacyl-sn-glycerol 3-phosphate) by esterifying an acyl-group to the sn-2 position of the glycerol backbone. PA is then transferred to the inner mitochondrial membrane to continue cardiolipin synthesis. Fourth, magnesium-dependent phosphatidate cytidylyltransferase catalyzes the conversion of PA into CDP-diacylglycerol. Fifth, CDP-diacylglycerol--glycerol-3-phosphate 3-phosphatidyltransferase synthesizes phosphatidylglycerophosphate (PGP). Sixth, phosphatidylglycerophosphatase and protein-tyrosine phosphatase dephosphorylates PGP to form phosphatidylglycerol (PG). Last, cardiolipin synthase catalyzes the synthesis of cardiolipin by transferring a phosphatidyl group from a second CDP-diacylglycerol to PG. It requires a divalent metal cation cofactor.